Inositol phosphate metabolism in Bacteroides thetaiotaomicron
Subsystem of Bacteroides_thetaiotaomicron_VPI-5482_SEED_model (Waschina/gapseqEval), a genome-scale metabolic model of Bacteroides thetaiotaomicron. It holds 6 reactions and 4 genes.
The model file names no subsystems; reactions are grouped by the subsystem or pathway that their identifiers have in BiGG, VMH, KEGG or MetaCyc, so a group may be only a fragment of its pathway.

1. 1D myo Inositol 1 phosphate phosphohydrolase (rxn00881_c0), EC 3.1.3.25
   H2O + Inositol 1-phosphate => Phosphate + L-Inositol  (cytosol_0)
   Genes: fig|226186.12.peg.2848

2. 1-phosphatidyl-1D-myo-inositol-3,4-bisphosphate 4-phosphohydrolase (rxn07230_c0), EC 3.1.3.66
   H2O + 1-Phosphatidyl-1D-myo-inositol 3,4-bisphosphate <=> Phosphate + H+ + 1-Phosphatidyl-1D-myo-inositol 3-phosphate  (cytosol_0)
   Genes: fig|226186.12.peg.408

3. D-myo-Inositol-3,4-bisphosphate 4-phosphohydrolase (rxn03035_c0), EC 3.1.3.66
   H2O + Inositol 3,4-bisphosphate <=> Phosphate + 2 H+ + Inositol 3-phosphate  (cytosol_0)
   Genes: fig|226186.12.peg.408

4. myo inositol hexakisphosphate 4 phosphohydrolase (rxn02418_c0), EC 3.1.3.26, 3.1.3.62
   H2O + Phytate <=> Phosphate + H+ + Inositol 1,2,3,5,6-pentakisphosphate  (cytosol_0)
   Genes: fig|226186.12.peg.849

5. 1D myo Inositol 4 phosphate phosphohydrolase (rxn00882_c0), EC 3.1.3.25
   H2O + Inositol 4-phosphate => Phosphate + L-Inositol  (cytosol_0)
   Genes: fig|226186.12.peg.2848

6. ATP:1D-myo-inositol-1,4,5-trisphosphate 3-phosphotransferase (rxn02460_c0), EC 2.7.1.127
   ATP + Ins(1,4,5)P3 <=> ADP + Inositol 1,3,4,5-tetrakisphosphate  (cytosol_0)
   Genes: fig|226186.12.peg.1932